Cardiolipin Biosynthesis CL(i-14:0/i-14:0/i-16:0/a-13:0) (SMP0062473, PW063425)

Organism: Homo sapiens
Category: Disease

Summary
Cardiolipin (CL) is an important component of the inner mitochondrial membrane where it constitutes about 20% of the total lipid composition. It is essential for the optimal function of numerous enzymes that are involved in mitochondrial energy metabolism. (Wikipedia) Cardiolipin biosynthesis occurs mainly in the mitochondria, but there also exists an alternative synthesis route for CDP-diacylglycerol that takes place in the endoplasmic reticulum. This second route may supplement this pathway. All membrane-localized enzymes are coloured dark green in the image. First, dihydroxyacetone phosphate (or glycerone phosphate) from glycolysis is used by the cytosolic enzyme glycerol-3-phosphate dehydrogenase [NAD(+)] to synthesize sn-glycerol 3-phosphate. Second, the mitochondrial outer membrane enzyme glycerol-3-phosphate acyltransferase esterifies an acyl-group to the sn-1 position of sn-glycerol 3-phosphate to form 1-acyl-sn-glycerol 3-phosphate (lysophosphatidic acid or LPA). Third, the enzyme 1-acyl-sn-glycerol-3-phosphate acyltransferase converts LPA into phosphatidic acid (PA or 1,2-diacyl-sn-glycerol 3-phosphate) by esterifying an acyl-group to the sn-2 position of the glycerol backbone. PA is then transferred to the inner mitochondrial membrane to continue cardiolipin synthesis. Fourth, magnesium-dependent phosphatidate cytidylyltransferase catalyzes the conversion of PA into CDP-diacylglycerol. Fifth, CDP-diacylglycerol--glycerol-3-phosphate 3-phosphatidyltransferase synthesizes phosphatidylglycerophosphate (PGP). Sixth, phosphatidylglycerophosphatase and protein-tyrosine phosphatase dephosphorylates PGP to form phosphatidylglycerol (PG). Last, cardiolipin synthase catalyzes the synthesis of cardiolipin by transferring a phosphatidyl group from a second CDP-diacylglycerol to PG. It requires a divalent metal cation cofactor. Newly synthesized cardiolipins undergo remodeling, a process carried out by the enzyme tafazzin. A mutated tafazzin gene disrupts this post-synthetic remodeling and causes Barth syndrome (BTHS), an X-linked human disease (PMID: 16973164). BTHS patients seem to lack acyl specificity and consequently, many potential cardiolipin species can exist (PMID: 16226238).

Reactions and transport
1. NADH + Dihydroxyacetone phosphate + Hydrogen Ion => NAD + Glycerol 3-phosphate; catalyst: Glycerol-3-phosphate dehydrogenase [NAD(+)], cytoplasmic (GPD1)
2. Isotetradecanoyl-CoA + Glycerol 3-phosphate => Coenzyme A + LPA(i-14:0/0:0); catalyst: Glycerol-3-phosphate acyltransferase 1, mitochondrial (GPAM)
3. LPA(i-14:0/0:0) + Isotetradecanoyl-CoA => Coenzyme A + PA(i-14:0/i-14:0); catalyst: 1-acyl-sn-glycerol-3-phosphate acyltransferase epsilon (AGPAT5)
4. PA(i-14:0/i-14:0) + Cytidine triphosphate => CDP-DG(i-14:0/i-14:0) + Pyrophosphate; catalyst: Phosphatidate cytidylyltransferase 2 (CDS2); EC 2.7.7.41
5. CDP-DG(i-14:0/i-14:0) + Glycerol 3-phosphate => Cytidine monophosphate + PGP(i-14:0/i-14:0); catalyst: CDP-diacylglycerol--glycerol-3-phosphate 3-phosphatidyltransferase, mitochondrial (PGS1); EC 2.7.8.5
6. PGP(i-14:0/i-14:0) + Water => PG(i-14:0/i-14:0) + Phosphate; catalyst: Phosphatidylglycerophosphatase and protein-tyrosine phosphatase 1 (PTPMT1)
7. PG(i-14:0/i-14:0) + CDP-DG(i-16:0/a-13:0) => Cytidine monophosphate + CL(i-14:0/i-14:0/i-16:0/a-13:0); catalyst: Cardiolipin synthase (CRLS1)

Linked pathways
Glycolysis via Dihydroxyacetone phosphate

Proteins
Phosphatidate cytidylyltransferase 2 (CDS2, O95674); Cardiolipin synthase (CRLS1, Q9UJA2); CDP-diacylglycerol--glycerol-3-phosphate 3-phosphatidyltransferase, mitochondrial (PGS1, Q32NB8); Glycerol-3-phosphate acyltransferase 1, mitochondrial (GPAM, Q9HCL2); Glycerol-3-phosphate dehydrogenase [NAD(+)], cytoplasmic (GPD1, P21695); Phosphatidylglycerophosphatase and protein-tyrosine phosphatase 1 (PTPMT1, Q8WUK0); 1-acyl-sn-glycerol-3-phosphate acyltransferase epsilon (AGPAT5, Q9NUQ2)

Metabolites
CDP-DG(i-14:0/i-14:0); CDP-DG(i-16:0/a-13:0); CL(i-14:0/i-14:0/i-16:0/a-13:0); Coenzyme A; Cytidine monophosphate; Cytidine triphosphate; Dihydroxyacetone phosphate; Glycerol 3-phosphate; Hydrogen Ion; Isotetradecanoyl-CoA; LPA(i-14:0/0:0); NAD; NADH; PA(i-14:0/i-14:0); PG(i-14:0/i-14:0); PGP(i-14:0/i-14:0); Phosphate; Pyrophosphate; Water

References
PMID 16678169, PMID 21173190, PMID 22409430, PMID 18238778, PMID 16460752, PMID 24549054, PMID 7772607, PMID 14702039, PMID 17974005